Fatty acid oxidation in Prevotella intermedia 17
Subsystem of AGORA 1.03 Prevotella intermedia 17, a genome-scale metabolic model of Prevotella intermedia 17. It holds 3 reactions and 4 genes.

1. Acetyl Coenzyme A Carboxylase (ACCOAC), EC 6.4.1.2
   Acetyl-CoA + ATP + Bicarbonate -> ADP + H+ + Malonyl-CoA + phosphate  (cytosol)
   Genes: g.26179.CDS.1000

2. Malonyl Coenzyme A-Acp Transacylase (MCOATA), EC 2.3.1.-, 2.3.1.0, 2.3.1.39
   acyl carrier protein + Malonyl-CoA <-> CoA + Malonyl-[acyl-carrier protein]  (cytosol)
   Genes: g.26179.CDS.1082

3. Acetyl Coenzyme A Acp Transacylase (ACOATA), EC 2.3.1.-, 2.3.1.179, 2.3.1.180
   acyl carrier protein + Acetyl-CoA <-> Acetyl-ACP + CoA  (cytosol)
   Genes: (g.26179.CDS.828) and (g.26179.CDS.1033)